AGORA2 Porphyromonas asaccharolytica DSM 20707: Glycolysis/gluconeogenesis
Organism: Porphyromonas asaccharolytica DSM 20707
20 reactions and 19 genes.
Reactions are grouped by the subsystem they have in other AGORA2 strains.

1. Acetyl Coenzyme A Synthetase (ACS), EC 6.2.1.1
   Acetate + ATP + CoA -> Acetyl-CoA + AMP + Diphosphate  (cytoplasm)
   Genes: 879243.3.peg.733

2. Enolase (ENO), EC 4.2.1.11
   D-Glycerate 2-phosphate <-> H2O + Phosphoenolpyruvate  (cytoplasm)
   Genes: 879243.3.322_3.peg

3. fructose-1-phosphatase (FRUP)
   D-Fructose 1-phosphate + H2O -> D-Fructose + phosphate  (cytoplasm)
   Genes: g.3543.peg.102

4. Hexokinase (D-Glucose:ATP) (HEX1), EC 2.7.1.1, 2.7.1.2
   ATP + D-glucose -> ADP + D-Glucose 6-phosphate + H+  (cytoplasm)
   Genes: 879243.3.peg.568

5. alpha-D-Glucose 6-phosphate ketol-isomerase (G6PI), EC 5.3.1.9
   D-Glucose 6-phosphate <-> beta-D-glucose 6-phosphate  (cytoplasm)
   Genes: g.3543.peg.72

6. beta-D-Glucose 6-phosphate ketol-isomerase (G6PI3), EC 5.3.1.9
   beta-D-glucose 6-phosphate <-> D-Fructose 6-phosphate  (cytoplasm)
   Genes: g.3543.peg.72

7. Phosphofructokinase (PFK), EC 2.7.1.11
   ATP + D-Fructose 6-phosphate -> ADP + D-Fructose 1,6-bisphosphate + H+  (cytoplasm)
   Genes: 879243.3.1096_22.peg

8. Fructose-Bisphosphate Aldolase (FBA), EC 4.1.2.13
   D-Fructose 1,6-bisphosphate <-> Dihydroxyacetone phosphate + Glyceraldehyde 3-phosphate  (cytoplasm)
   Genes: 879243.3.1143_4.peg

9. Triose-Phosphate Isomerase (TPI), EC 5.3.1.1
   Dihydroxyacetone phosphate <-> Glyceraldehyde 3-phosphate  (cytoplasm)
   Genes: 879243.3.1102_45.peg

10. Glyceraldehyde-3-Phosphate Dehydrogenase (GAPD), EC 1.2.1.12, 1.2.1.59
   Glyceraldehyde 3-phosphate + NAD+ + phosphate <-> 3-Phospho-D-glyceroyl phosphate + H+ + NADH  (cytoplasm)
   Genes: 879243.3.409_11.peg

11. Diphosphoglyceromutase (DPGM), EC 5.4.2.4
   3-Phospho-D-glyceroyl phosphate <-> 2,3-bisphosphonato-D-glycerate(5-) + H+  (cytoplasm)
   Genes: g.3543.peg.220

12. Phosphoglycerate Kinase (PGK), EC 2.7.2.3
   3-Phospho-D-glycerate + ATP <-> 3-Phospho-D-glyceroyl phosphate + ADP  (cytoplasm)
   Genes: 879243.3.1288_30.peg

13. Fructose-Bisphosphatase (FBP), EC 3.1.3.11
   D-Fructose 1,6-bisphosphate + H2O -> D-Fructose 6-phosphate + phosphate  (cytoplasm)
   Genes: 879243.3.1633_9.peg

14. Glucose-6-Phosphate Isomerase (PGI), EC 5.3.1.9
   D-Glucose 6-phosphate <-> D-Fructose 6-phosphate  (cytoplasm)
   Genes: 879243.3.1427_27.peg

15. Phosphoglucomutase (PGMT), EC 5.4.2.2, 5.4.2.5, 5.4.2.8
   D-Glucose 1-phosphate <-> D-Glucose 6-phosphate  (cytoplasm)
   Genes: g.3543.peg.869

16. ATPD-glucose 6-phosphotransferase (HEXb), EC 2.7.1.1
   ATP + beta D-glucose -> ADP + beta-D-glucose 6-phosphate + H+  (cytoplasm)
   Genes: g.3543.peg.1008

17. pyruvate dehydrogenase (dihydrolipoamide dehydrogenase) (PDHc), EC 1.8.1.4
   dihydrolipoamide + NAD+ -> H+ + lipoamide + NADH  (cytoplasm)
   Genes: g.3543.peg.807

18. Phosphofructokinase (PFK_2), EC 2.7.1.11
   ATP + D-Tagatose 6-phosphate -> ADP + H+ + D-Tagatose 1,6-biphosphate  (cytoplasm)
   Genes: g.3543.peg.472

19. Phosphoglycerate Mutase (PGM), EC 5.4.2.1, 5.4.2.11, 5.4.2.12
   D-Glycerate 2-phosphate <-> 3-Phospho-D-glycerate  (cytoplasm)
   Genes: 879243.3.1318_33.peg

20. Pyruvate,phosphate dikinase. (PPDK), EC 2.7.9.1
   ATP + phosphate + Pyruvate -> AMP + H+ + Phosphoenolpyruvate + Diphosphate  (cytoplasm)
   Genes: g.3543.peg.984